Folate Metabolism in Bacillus subtilis subsp. subtilis str. 168
Subsystem of cl2-2c_transposed_filled_constrained (YahyaFarooqi/AntiGEM), a genome-scale metabolic model of Bacillus subtilis subsp. subtilis str. 168. It holds 8 reactions and 10 genes.
The model file names no subsystems; reactions are grouped by the subsystem or pathway that their identifiers have in BiGG, VMH, KEGG or MetaCyc, so a group may be only a fragment of its pathway.

1. Alkaline phosphatase  Dihydroneopterin (AKP1), EC 3.1.3.1
   2-Amino-4-hydroxy-6-(erythro-1,2,3-trihydroxypropyl)dihydropteridine triphosphate + 3 H2O → Dihydroneopterin + 2 H+ + 3 Phosphate  (cytosol)
   Genes: phoA [BSU09410] or phoB [BSU05740]
   KEGG R04620; MetaNetX MNXR139295

2. Glycolaldehyde dehydrogenase (GCALDD), EC 1.2.1.21
   Glycolaldehyde + H2O + NAD+ → Glycolate + 2 H+ + NADH  (cytosol)
   Genes: aldY [BSU38830] or aldX [BSU39860] or dhaS [BSU19310]
   Rhea 20004, 20002; KEGG R01333; MetaNetX MNXR100060

3. 2-amino-4-hydroxy-6-hydroxymethyldihydropteridine diphosphokinase (HPPK)
   2 Amino 4 hydroxy 6 hydroxymethyl 7 8 dihydropteridine + ATP → 2 Amino 4 hydroxy 6 hydroxymethyl 7 8 dihydropteridine diphosphate + AMP + H+  (cytosol)
   Genes: folK [BSU00790]
   MetaNetX MNXR138523

4. Dihydropteroate synthase (FOLD3), EC 2.5.1.15
   2 Amino 4 hydroxy 6 hydroxymethyl 7 8 dihydropteridine diphosphate + 4-Aminobenzoate → Dihydropteroate + Diphosphate  (cytosol)
   Genes: folP [BSU00770]
   MetaNetX MNXR143108

5. Methylenetetrahydrofolate dehydrogenase (NADP) (MTHFD), EC 1.5.1.5
   5,10-Methylenetetrahydrofolate + NADP+ → 5,10-Methenyltetrahydrofolate + NADPH  (cytosol)
   Genes: folD [BSU24310]
   Rhea 22814, 22813; KEGG R01220; MetaNetX MNXR101749

6. Methenyltetrahydrofolate cyclohydrolase (MTHFC), EC 3.5.4.9, 1.5.1.15
   H2O + 5,10-Methenyltetrahydrofolate → 10-Formyltetrahydrofolate + H+  (cytosol)
   Genes: folD [BSU24310]
   Rhea 23701, 23700; KEGG R01655; MetaNetX MNXR101748

7. Formyltetrahydrofolate deformylase (FTHFD), EC 3.5.1.10
   10-Formyltetrahydrofolate + H2O → Formate + H+ + 5,6,7,8-Tetrahydrofolate  (cytosol)
   Genes: purU [BSU13110]
   Rhea 19833, 19835; KEGG R00944; MetaNetX MNXR99669

8. 5 10 methylenetetrahydrofolatereductase  NADPH (MTHFR3), EC 1.5.1.20
   2 H+ + 5,10-Methylenetetrahydrofolate + NADPH → 5-Methyltetrahydrofolate + NADP+  (cytosol)
   Genes: samT [BSU11010]
   Rhea 19817, 19818; KEGG R01224; MetaNetX MNXR101752

Genes: folP, phoA, phoB, aldY, aldX, dhaS, purU, folK, folD, samT